1307442.5 (emmamglass/Bacterial_Pathogens_GENRE_Database): Porphyrin and chlorophyll metabolism
Organism: Fusobacterium hwasookii ChDC F174
46 reactions and 54 genes.
The model file names no subsystems; reactions are grouped by the subsystem or pathway that their identifiers have in BiGG, VMH, KEGG or MetaCyc, so a group may be only a fragment of its pathway.
Gene identifiers with a prefix, such as meb:Abm4_1311, appear to be sequence matches in KEGG and can belong to other species.

reaction | equation | compartment | EC | gene rule | PMID
rxn11665_c: rxn11665 | Mg-Protoporphyrin IX 13-monomethyl ester + H2O + A <-> 13(1)-Hydroxy-Mg-protoporphyrin IX 13-monomethyl ester + AH2 | cytosol | - | meb:Abm4_1311 or mxa:MXAN_4597 or mcub:MCBB_0529 or tle:Tlet_1722 or mem:Memar_2393 or phy:AJ81_04375 or marf:CJ739_369 or thq:T2812B_06020 | -
rxn11666_c: rxn11666 | 13(1)-Hydroxy-Mg-protoporphyrin IX 13-monomethyl ester + A <-> 13(1)-Oxo-Mg-protoporphyrin IX 13-monomethyl ester + AH2 | cytosol | - | meb:Abm4_1311 or mxa:MXAN_4597 or mcub:MCBB_0529 or tle:Tlet_1722 or mem:Memar_2393 or phy:AJ81_04375 or marf:CJ739_369 or thq:T2812B_06020 | -
rxn11667_c: rxn11667 | 13(1)-Oxo-Mg-protoporphyrin IX 13-monomethyl ester + A <-> Divinylprotochlorophyllide + AH2 | cytosol | - | meb:Abm4_1311 or mxa:MXAN_4597 or mcub:MCBB_0529 or tle:Tlet_1722 or mem:Memar_2393 or phy:AJ81_04375 or marf:CJ739_369 or thq:T2812B_06020 | -
rxn04385_c: L-threonine-O-3-phosphate carboxy-lyase | L-Threonine phosphate + H+ -> (R)-1-Aminopropan-2-yl phosphate + CO2 | cytosol | 4.1.1.81 | fhw:RN87_06845 | -
rxn24142_c: Adenosylcobinamide-Phosphate Synthase | ATP + (R)-1-Aminopropan-2-yl phosphate + Adenosylcobyric acid <-> ADP + Phosphate + H+ + Adenosyl cobinamide phosphate | cytosol | 6.3.1.10 | fhw:RN87_06840 | -
rxn04413_c: rxn04413 | Adenosyl cobinamide + GTP <-> Adenosyl cobinamide phosphate + GDP + H+ | cytosol | 2.7.1.156 | fhw:RN87_07795 | -
rxn03537_c: Adenosyl cobinamide phosphate guanyltransferase | GTP + Adenosyl cobinamide phosphate <-> Adenosylcobinamide-GDP + PPi | cytosol | 2.7.7.62 | fhw:RN87_07795 | -
rxn19322_c: Cobs | alpha-Ribazole + Adenosylcobinamide-GDP <-> H+ + GMP + Calomide | cytosol | 2.7.8.26 | fhw:RN87_07790 | -
rxn08194_c: Atp:Cob(I)Alamin Co-Beta-Adenosyltransferase | Cbl + ATP <-> Calomide + Triphosphate | cytosol | 2.5.1.17 | tto:Thethe_02117 or fhw:RN87_01540 or fhw:RN87_10570 or fhw:RN87_03135 | -
rxn05029_c: ATP:cobinamide Cobeta-adenosyltransferase | Cobinamide + ATP <-> Triphosphate + Adenosyl cobinamide | cytosol | 2.5.1.17 | tto:Thethe_02117 or fhw:RN87_10570 or fhw:RN87_03135 | -
rxn03535_c: ATP:cob(I)yrinic acid-a,c-diamide Cobeta-adenosyltransferase | Cob(I)yrinate diamide + ATP <-> Adenosyl cobyrinate diamide + Triphosphate | cytosol | 2.5.1.17 | tto:Thethe_02117 or fhw:RN87_10570 or fhw:RN87_03135 | -
rxn03540_c: adenosylcobyric acid synthase (glutamine-hydrolysing) | 4 L-Glutamine + Adenosyl cobyrinate diamide + 4 H2O + 4 ATP <-> Adenosylcobyric acid + 4 L-Glutamate + 4 ADP + 4 Phosphate + 4 H+ | cytosol | 6.3.5.10 | fhw:RN87_01775 or fhw:RN87_06830 | -
rxn06979_c: Cobyrinate:L-Glutamine Amido-Ligase (Adp-Forming) | Cobyrinate + 2 H2O + 2 ATP + 2 L-Glutamine <-> Cob(II)yrinate diamide + 2 ADP + 2 Phosphate + 2 L-Glutamate + 2 H+ | cytosol | 6.3.5.11 | fhw:RN87_06850 | -
rxn06887_c: rxn06887 | Hydrogenobyrinate + 2 H2O + 2 ATP + 2 L-Glutamine <-> Hydrogenobyrinate diamide + 2 ADP + 2 Phosphate + 2 L-Glutamate + 2 H+ | cytosol | 6.3.5.9 | fhw:RN87_06850 | -
rxn32256_c: Glutamate--Trna Ligase | ATP + L-Glutamate + tRNA-Glu <-> PPi + AMP + H+ + L-Glutamyl-tRNA-Glu | cytosol | 6.1.1.17, 6.1.1.24 | fhw:RN87_05080 | -
rxn32128_c: L-Glutamate-Semialdehyde: Nadp+ Oxidoreductase(L-Glutamyl-Trna(Glu)-Forming) | L-Glutamyl-tRNA-Glu + NADPH + H+ <-> L-Glutamate1-semialdehyde + tRNA-Glu + NADP | cytosol | 1.2.1.70 | fhw:RN87_09260 | -
rxn38136_c: (S)-4-Amino-5-oxopentanoate 4,5-aminomutase | L-Glutamate1-semialdehyde <-> 5-Aminolevulinate | cytosol | 5.4.3.8 | fhw:RN87_05680 | -
rxn28081_c: 5-Aminolevulinate hydro-lyase(adding 5-aminolevulinate and | 2 5-Aminolevulinate -> Porphobilinogen + 2 H2O + H+ | cytosol | 4.2.1.24 | fhw:RN87_05340 | -
rxn30743_c: (4-[2-carboxyethyl]-3-[carboxymethyl]pyrrol-2-yl)methyltransferase (hydrolysing) | H2O + 4 Porphobilinogen -> 4 NH3 + Hydroxymethylbilane | cytosol | 2.5.1.61, 4.3.1.8 | fhw:RN87_09255 | -
rxn31104_c: Hydroxymethylbilane hydro-lyase(cyclizing) | Hydroxymethylbilane <-> UroporphyrinogenIII + H2O | cytosol | 4.2.1.75 | fhw:RN87_09245 or ial:IALB_0540 | -
rxn35413_c: Uroporphyrinogen Methyltransferase | 2 S-Adenosyl-L-methionine + UroporphyrinogenIII <-> Precorrin 2 + 2 S-Adenosyl-homocysteine + H+ | cytosol | 2.1.1.107 | fhw:RN87_09245 | -
rxn07589_c: S-Adenosyl-L-Methionine:Precorrin-7 C15-Methyltransferase (C-12-Decarboxylating) | Cobalt-precorrin 7 + S-Adenosyl-L-methionine <-> CO2 + S-Adenosyl-homocysteine + Cobalt-precorrin 8 | cytosol | 2.1.1.196 | fhw:RN87_06900 | -
rxn07587_c: S-Adenosyl-L-Methionine:Cobalt-Precorrin-5B (C1)-Methyltransferase | Cobalt-precorrin 5B + S-Adenosyl-L-methionine <-> Cobalt-precorrin 6 + S-Adenosyl-homocysteine + H+ | cytosol | 2.1.1.195 | pth:PTH_0951 or fpr:FP2_02770 or fhw:RN87_06895 or fpra:CG447_11805 or fpa:FPR_29210 | -
rxn02775_c: S-Adenosyl-L-methionine:precorrin-4 C20-methyltransferase | S-Adenosyl-L-methionine + Precorrin 2 <-> Precorrin 3A + S-Adenosyl-homocysteine + H+ | cytosol | 2.1.1.130 | fhw:RN87_06930 | -
rxn14270_c: S-adenosyl-L-methionine:cobalt-factor-II C20-methyltransferase | Cobalt-precorrin 2 + S-Adenosyl-L-methionine <-> Cobalt-factor III + S-Adenosyl-homocysteine + H+ | cytosol | 2.1.1.151 | fhw:RN87_06930 | -
rxn07588_c: rxn07588 | S-Adenosyl-L-methionine + Cobalt-precorrin 6B <-> Cobalt-precorrin 7 + S-Adenosyl-homocysteine + H+ | cytosol | 2.1.1.-, 2.1.1.132 | fhw:RN87_06910 or cno:NT01CX_0579 | -
rxn03513_c: S-Adenosyl-L-methionine:precorrin-3B C17-methyltransferase | Precorrin 3B + S-Adenosyl-L-methionine <-> Precorrin 4 + S-Adenosyl-homocysteine + 2 H+ | cytosol | 2.1.1.131 | fhw:RN87_06970 | -
rxn04047_c: precorrin-3B C17-methyltransferase | Cobalt-precorrin 3 + S-Adenosyl-L-methionine <-> Cobalt-precorrin 4 + S-Adenosyl-homocysteine + H+ | cytosol | 2.1.1.131 | fhw:RN87_06970 | -
rxn03514_c: S-adenosyl-L-methionine:precorrin-4 C11 methyltransferase | S-Adenosyl-L-methionine + Precorrin 4 <-> Precorrin 5 + S-Adenosyl-homocysteine + H+ | cytosol | 2.1.1.133 | fhw:RN87_06940 or mif:Metin_1179 | -
rxn30072_c: Precorrin-4 C11-Methyltransferase | S-Adenosyl-L-methionine + Cobalt-precorrin 4 <-> S-Adenosyl-homocysteine + Cobalt-precorrin 5 | cytosol | 2.1.1.133 | fhw:RN87_06940 or mif:Metin_1179 | -
rxn30256_c: Cobalt-Precorrin5A Hydrolase | Cobalt-precorrin 5 + H2O <-> H+ + Acetaldehyde + Cobalt-precorrin 5B | cytosol | 3.7.1.12 | fhw:RN87_06965 | -
rxn04050_c: precorrin-6A reductase | NADPH + 2 H+ + Cobalt-precorrin 6 <-> Cobalt-precorrin 6B + NADP | cytosol | 1.3.1.54 | fhw:RN87_06975 | -
rxn04052_c: precorrin-8X methylmutase | Cobalt-precorrin 8 <-> H+ + Cobyrinate | cytosol | 5.4.1.2, 5.4.99.60 | fhw:RN87_06860 | -
rxn02774_c: S-Adenosyl-L-methionine:uroporphyrin-III C-methyltransferase | NAD + Precorrin 2 <-> NADH + 2 H+ + Sirohydrochlorin | cytosol | 1.3.1.76 | fhw:RN87_05675 | -
rxn37661_c: Anaerobic Cobalt Chelatase | Co2+ + Sirohydrochlorin <-> 2 H+ + Cobalt-precorrin 2 | cytosol | 4.99.1.3 | kal:KALB_1452 or vbc:C5Q97_14600 or fhw:RN87_09635 | -
rxn28987_c: Sirohydrochlorin Ferrochelatase | Fe2+ + Sirohydrochlorin <-> Siroheme + 2 H+ | cytosol | 4.99.1.4 | fhw:RN87_05675 | -
rxn02288_c: Uroporphyrinogen-III carboxy-lyase | 4 H+ + UroporphyrinogenIII -> CoproporphyrinogenIII + 4 CO2 | cytosol | 4.1.1.37 | - | -
rxn32318_c: Coproporphyrinogen-Iii:S-Adenosyl-L-Methionine Oxidoreductase(Decarboxylating) | CoproporphyrinogenIII + 2 S-Adenosyl-L-methionine <-> 2 L-Methionine + ProtoporphyrinogenIX + 2 5'-Deoxyadenosine + 2 CO2 | cytosol | 1.3.98.3, 1.3.99.22 | stab:STABA_v1c04150 or phx:KGNDJEFE_01857 or fhw:RN87_00615 or fhw:RN87_05825 | -
rxn16331_c: protoporphyrinogen IX:menaquinone oxidoreductase | ProtoporphyrinogenIX + 3 mql7 <-> Protoporphyrin + 3 Menaquinol | cytosol | 1.3.5.3 | asu:Asuc_0513 | -
rxn38539_c: Magnesium-protoporphyrin IX chelatase | Mg + Protoporphyrin + H2O + ATP <-> Mg-protoporphyrin IX + ADP + Phosphate + 3 H+ | cytosol | 6.6.1.1 | paut:Pdca_14000 or mten:GWK48_04115 | -
rxn05054_c: adenosylcobyric acid:(R)-1-aminopropan-2-ol ligase (ADP-forming) | 1-Aminopropan-2-ol + ATP + Adenosylcobyric acid <-> ADP + Phosphate + H+ + Adenosyl cobinamide | cytosol | 6.3.1.10 | fhw:RN87_06840 | -
rxn03536_c: Adenosyl cobinamide kinase | Adenosyl cobinamide + ATP <-> Adenosyl cobinamide phosphate + ADP + H+ | cytosol | 2.7.1.156 | fhw:RN87_07795 | -
rxn03512_c: Precorrin 8X 11,12-methylmutase | Precorrin 8 + 3 H+ <-> Hydrogenobyrinate | cytosol | 5.4.1.2, 5.4.99.61 | fhw:RN87_06860 | -
rxn38087_c: CobT | Dimethylbenzimidazole + Nicotinate ribonucleotide <-> alpha-Ribazole 5'-phosphate + H+ + Niacin | cytosol | 2.4.2.21 | fhw:RN87_07780 | -
rxn03150_c: alpha-ribazole 5-phosphate phosphatase | H2O + alpha-Ribazole 5'-phosphate -> alpha-Ribazole + Phosphate | cytosol | 3.1.3.73 | fhw:RN87_07785 | -
rxn03492_c: precorrin-6Y:NADP+ oxidoreductase | Precorrin 6B + NADP <-> Precorrin 6A + NADPH + H+ | cytosol | 1.3.1.54 | fhw:RN87_06975 | -

Genes: fhw:RN87_06900, meb:Abm4_1311, mxa:MXAN_4597, mcub:MCBB_0529, tle:Tlet_1722, mem:Memar_2393, phy:AJ81_04375, marf:CJ739_369, thq:T2812B_06020, fhw:RN87_01775, fhw:RN87_06830, fhw:RN87_06845, fhw:RN87_06850, fhw:RN87_09245, ial:IALB_0540, pth:PTH_0951, fpr:FP2_02770, fhw:RN87_06895, fpra:CG447_11805, fpa:FPR_29210, fhw:RN87_06930, stab:STABA_v1c04150, phx:KGNDJEFE_01857, fhw:RN87_00615, fhw:RN87_05825, fhw:RN87_06910, cno:NT01CX_0579, paut:Pdca_14000, mten:GWK48_04115, fhw:RN87_07795, fhw:RN87_06965, fhw:RN87_06970, fhw:RN87_09260, tto:Thethe_02117, fhw:RN87_10570, fhw:RN87_03135, fhw:RN87_01540, fhw:RN87_06840, fhw:RN87_05340, fhw:RN87_09255, fhw:RN87_06860, asu:Asuc_0513, fhw:RN87_05080, fhw:RN87_05680, fhw:RN87_06940, mif:Metin_1179, fhw:RN87_07780, fhw:RN87_06975, kal:KALB_1452, vbc:C5Q97_14600, fhw:RN87_09635, fhw:RN87_07790, fhw:RN87_07785, fhw:RN87_05675